One subsystem of Roseibium_suaedae (AuReMe/HoloInteract), a genome-scale metabolic model of Roseibium suaedae: 3 reactions and 4 genes.

1. RXN-15121
   (2Z)-2-aminobut-2-enoate → 2-iminobutanoate  (cytosol)

2. RXN-15123
   2-iminobutanoate + H2O + H+ → 2-oxobutanoate + ammonium  (cytosol)

3. gamma-glutamyltransferase
   glutathione + hypoglycin A → hypoglycin B + L-cysteinylglycine  (cytosol)
   Genes: (BUA94_RS01305) or (BUA94_RS10165) or (BUA94_RS11185) or (BUA94_RS13450)

Genes: BUA94_RS01305, BUA94_RS10165, BUA94_RS11185, BUA94_RS13450

Subsystem: hypoglycin biosynthesis